Riboflavin metabolism in Chlamydia trachomatis Ia/SotonIa3
Subsystem of Path2Models BMID000000142280, a genome-scale metabolic model of Chlamydia trachomatis Ia/SotonIa3. It holds 10 reactions and 10 genes.
The model assigns no subsystems; reactions are grouped by the KEGG pathway of their KEGG reaction, so a group may be only a fragment of its pathway. Arrows are two-way because the pipeline did not curate directions.

- H(+) + ATP + flavin mononucleotide ⇌ diphosphate(3-) + FAD in the intracellular. ATP:FMN adenylyltransferase (EC 2.7.7.2), encoded by SOTONIA3_00095 or MetaCyc_GJU4_97_MONOMER.
- 3 H2O + GTP ⇌ 2 H(+) + diphosphate(3-) + formate + 2,5-diamino-4-hydroxy-6-(5-phosphonatoribosylamino)pyrimidine(3-) in the intracellular. GTP 7,8-8,9-dihydrolase (diphosphate-forming) (EC 3.5.4.25), encoded by SOTONIA3_00779 or MetaCyc_GJU4_772_MONOMER.
- H(+) + H2O + 2,5-diamino-4-hydroxy-6-(5-phosphonatoribosylamino)pyrimidine(3-) ⇌ NH4(+) + 5-amino-6-(5-phospho-D-ribosylamino)uracil in the intracellular. 2,5-Diamino-6-hydroxy-4-(5-phosphoribosylamino)-pyrimidine 2-aminohydrolase (EC 3.5.4.26), encoded by SOTONIA3_00778 or MetaCyc_GJU4_771_MONOMER.
- H(+) + 5-amino-6-(5-phospho-D-ribosylamino)uracil + NADPH ⇌ 5-amino-6-(5-phospho-D-ribitylamino)uracil + NADP(+) in the intracellular. 5-amino-6-(5-phosphoribitylamino)uracil:NADP+ 1'-oxidoreductase (EC 1.1.1.193), encoded by SOTONIA3_00778 or MetaCyc_GJU4_771_MONOMER.
- 5-amino-6-(D-ribitylamino)uracil + phosphate ⇌ 5-amino-6-(5-phospho-D-ribitylamino)uracil + H2O in the intracellular. R07280 (EC 3.1.3.-), no gene assigned.
- H(+) + 1-deoxy-L-glycero-tetrulose 4-phosphate + formate ⇌ D-ribulose 5-phosphate(2-) in the intracellular. D-ribulose 5-phosphate formate-lyase (L-3,4-dihydroxybutan-2-one 4-phosphate-forming) (EC 4.1.99.12), encoded by SOTONIA3_00779 or MetaCyc_GJU4_772_MONOMER.
- H(+) + flavin mononucleotide + ADP ⇌ riboflavin + ATP in the intracellular. ATP:riboflavin 5'-phosphotransferase (EC 2.7.1.26), encoded by SOTONIA3_00095 or MetaCyc_GJU4_97_MONOMER.
- H(+) + riboflavin + 5-amino-6-(D-ribitylamino)uracil ⇌ H(+) + 2 6,7-dimethyl-8-(1-D-ribityl)lumazine in the intracellular. 6,7-Dimethyl-8-(1-D-ribityl)lumazine:6,7-dimethyl-8-(1-D-ribityl)lumazine 2,3-butanediyltransferase (EC 2.5.1.9), encoded by SOTONIA3_00426 or MetaCyc_GJU4_427_MONOMER.
- H(+) + 6,7-dimethyl-8-(1-D-ribityl)lumazine + 2 H2O + phosphate ⇌ H(+) + 1-deoxy-L-glycero-tetrulose 4-phosphate + 5-amino-6-(D-ribitylamino)uracil in the intracellular. 5-amino-6-(D-ribitylamino)uracil butanedionetransferase (EC 2.5.1.78, 2.5.1.9), encoded by SOTONIA3_00780 or MetaCyc_GJU4_773_MONOMER.
- H(+) + CDP + flavin mononucleotide ⇌ riboflavin + CTP(3-) in the intracellular. CTP:riboflavin 5'-phosphotransferase (EC 2.7.1.161), encoded by SOTONIA3_00095.